Cardiolipin Biosynthesis CL(i-12:0/i-21:0/i-22:0/i-20:0) (SMP0054272, PW055180)

Organism: Homo sapiens
Category: Disease

Steps
1. NADH + Dihydroxyacetone phosphate + Hydrogen Ion => NAD + Glycerol 3-phosphate; catalyst: Glycerol-3-phosphate dehydrogenase [NAD(+)], cytoplasmic (GPD1)
2. Isododecanoyl-CoA + Glycerol 3-phosphate => Coenzyme A + LPA(i-12:0/0:0); catalyst: Glycerol-3-phosphate acyltransferase 1, mitochondrial (GPAM)
3. LPA(i-12:0/0:0) + Isoheneicosanoyl-CoA => Coenzyme A + PA(i-12:0/i-21:0); catalyst: 1-acyl-sn-glycerol-3-phosphate acyltransferase epsilon (AGPAT5)
4. Cytidine triphosphate + PA(i-12:0/i-21:0) => CDP-DG(i-12:0/i-21:0) + Pyrophosphate; catalyst: Phosphatidate cytidylyltransferase 2 (CDS2); EC 2.7.7.41
5. CDP-DG(i-12:0/i-21:0) + Glycerol 3-phosphate => Cytidine monophosphate + PGP(i-12:0/i-21:0); catalyst: CDP-diacylglycerol--glycerol-3-phosphate 3-phosphatidyltransferase, mitochondrial (PGS1); EC 2.7.8.5
6. Water + PGP(i-12:0/i-21:0) => Phosphate + PG(i-12:0/i-21:0); catalyst: Phosphatidylglycerophosphatase and protein-tyrosine phosphatase 1 (PTPMT1)
7. CDP-DG(i-22:0/i-20:0) + PG(i-12:0/i-21:0) => Cytidine monophosphate + CL(i-12:0/i-21:0/i-22:0/i-20:0); catalyst: Cardiolipin synthase (CRLS1)

Linked pathways
Glycolysis via Dihydroxyacetone phosphate

Proteins
Phosphatidate cytidylyltransferase 2 (CDS2, O95674); Cardiolipin synthase (CRLS1, Q9UJA2); CDP-diacylglycerol--glycerol-3-phosphate 3-phosphatidyltransferase, mitochondrial (PGS1, Q32NB8); Glycerol-3-phosphate acyltransferase 1, mitochondrial (GPAM, Q9HCL2); Glycerol-3-phosphate dehydrogenase [NAD(+)], cytoplasmic (GPD1, P21695); Phosphatidylglycerophosphatase and protein-tyrosine phosphatase 1 (PTPMT1, Q8WUK0); 1-acyl-sn-glycerol-3-phosphate acyltransferase epsilon (AGPAT5, Q9NUQ2)

Metabolites
CDP-DG(i-12:0/i-21:0); CDP-DG(i-22:0/i-20:0); CL(i-12:0/i-21:0/i-22:0/i-20:0); Coenzyme A; Cytidine monophosphate; Cytidine triphosphate; Dihydroxyacetone phosphate; Glycerol 3-phosphate; Hydrogen Ion; Isododecanoyl-CoA; Isoheneicosanoyl-CoA; LPA(i-12:0/0:0); NAD; NADH; PA(i-12:0/i-21:0); PG(i-12:0/i-21:0); PGP(i-12:0/i-21:0); Phosphate; Pyrophosphate; Water

Description
Cardiolipin (CL) is an important component of the inner mitochondrial membrane where it constitutes about 20% of the total lipid composition. It is essential for the optimal function of numerous enzymes that are involved in mitochondrial energy metabolism. (Wikipedia) Cardiolipin biosynthesis occurs mainly in the mitochondria, but there also exists an alternative synthesis route for CDP-diacylglycerol that takes place in the endoplasmic reticulum. This second route may supplement this pathway. All membrane-localized enzymes are coloured dark green in the image. First, dihydroxyacetone phosphate (or glycerone phosphate) from glycolysis is used by the cytosolic enzyme glycerol-3-phosphate dehydrogenase [NAD(+)] to synthesize sn-glycerol 3-phosphate. Second, the mitochondrial outer membrane enzyme glycerol-3-phosphate acyltransferase esterifies an acyl-group to the sn-1 position of sn-glycerol 3-phosphate to form 1-acyl-sn-glycerol 3-phosphate (lysophosphatidic acid or LPA). Third, the enzyme 1-acyl-sn-glycerol-3-phosphate acyltransferase converts LPA into phosphatidic acid (PA or 1,2-diacyl-sn-glycerol 3-phosphate) by esterifying an acyl-group to the sn-2 position of the glycerol backbone. PA is then transferred to the inner mitochondrial membrane to continue cardiolipin synthesis. Fourth, magnesium-dependent phosphatidate cytidylyltransferase catalyzes the conversion of PA into CDP-diacylglycerol. Fifth, CDP-diacylglycerol--glycerol-3-phosphate 3-phosphatidyltransferase synthesizes phosphatidylglycerophosphate (PGP). Sixth, phosphatidylglycerophosphatase and protein-tyrosine phosphatase dephosphorylates PGP to form phosphatidylglycerol (PG). Last, cardiolipin synthase catalyzes the synthesis of cardiolipin by transferring a phosphatidyl group from a second CDP-diacylglycerol to PG. It requires a divalent metal cation cofactor. Newly synthesized cardiolipins undergo remodeling, a process carried out by the enzyme tafazzin. A mutated tafazzin gene disrupts this post-synthetic remodeling and causes Barth syndrome (BTHS), an X-linked human disease (PMID: 16973164). BTHS patients seem to lack acyl specificity and consequently, many potential cardiolipin species can exist (PMID: 16226238).

References
PMID 16678169, PMID 21173190, PMID 22409430, PMID 18238778, PMID 16460752, PMID 24549054, PMID 7772607, PMID 14702039, PMID 17974005